Glycerophospholipid metabolism in Prevotella denticola F0289
Subsystem of AGORA 1.03 Prevotella denticola F0289, a genome-scale metabolic model of Prevotella denticola F0289. It holds 112 reactions and 14 genes.

1. 1-tetradecanoyl-sn-glycerol 3-phosphate O-acyltransferase (n-C12:0), EC 2.3.1.51
   1-acyl-sn-glycerol 3-phosphate(2-) + Dodecanoyl-ACP (n-C12:0ACP) → acyl carrier protein + 1,2-didodecanoyl-sn-glycerol 3-phosphate  (cytosol)
   Genes: g.3366.peg.885

2. 2-methylbutanoyl-CoA[acyl-carrier-protein] transferase
   2-methylbutanoyl-CoA(4-) + acyl carrier protein ⇌ 2-methylbutanoyl-ACP,2-methylbutyryl-ACP + CoA  (cytosol)
   Genes: g.3366.peg.1997

3. 14-methyl-hexa-decanoyl-ACP[acyl-carrier-protein] transferase
   14-methyl-hexa-decanoyl-ACP + CoA ⇌ acyl carrier protein + fa12coa,Anteiso-C17:0 CoA Anteisoheptadecanoyl-CoA  (cytosol)
   Genes: g.3366.peg.1997

4. 12-methyl-tetra-decanoyl-ACP[acyl-carrier-protein] transferase
   12-methyl-tetra-decanoyl-ACP + CoA ⇌ acyl carrier protein + fa4coa,Anteiso-C15:0 CoA Anteisopentadecanoyl-CoA  (cytosol)
   Genes: g.3366.peg.1997

5. 2-methylpropionyl-CoA[acyl-carrier-protein] transferase
   acyl carrier protein + isobutyryl-CoA(4-) ⇌ 2-methylpropionyl-ACP,isobutyryl-ACP + CoA  (cytosol)
   Genes: g.3366.peg.1997

6. 14-methyl-pentadecanoyl-ACP[acyl-carrier-protein] transferase
   14-methyl-pentadecanoyl-ACP + CoA ⇌ acyl carrier protein + fa6coa,Iso-C16:0 CoA Isohexadecanoyl-CoA  (cytosol)
   Genes: g.3366.peg.1997

7. 15-methyl-hexa-decanoyl-ACP[acyl-carrier-protein] transferase
   15-methyl-hexa-decanoyl-ACP + CoA ⇌ acyl carrier protein + fa11coa, Iso-C17:0 CoA Isoheptadecanoyl-CoA  (cytosol)
   Genes: g.3366.peg.1997

8. 13-methyl-tetra-decanoyl-ACP[acyl-carrier-protein] transferase
   13-methyl-tetra-decanoyl-ACP + CoA ⇌ acyl carrier protein + fa3coa,Iso-C15:0 CoA Isopentadecanoyl-CoA  (cytosol)
   Genes: g.3366.peg.1997

9. 12-methyl-tridecanoyl-ACP[acyl-carrier-protein] transferase
   12-methyl-tridecanoyl-ACP + CoA ⇌ acyl carrier protein + fa1coa,Iso-C14:0 CoA Isotetradecanoyl-CoA  (cytosol)
   Genes: g.3366.peg.1997

10. 3-methylbutanoyl-CoA[acyl-carrier-protein] transferase
   acyl carrier protein + Isovaleryl-CoA ⇌ 3-methylbutanoyl-ACP,isovaleryl-ACP + CoA  (cytosol)
   Genes: g.3366.peg.1997

11. hexadecanoyl-ACP[acyl-carrier-protein] transferase
   CoA + Palmitoyl-ACP (n-C16:0ACP) ⇌ acyl carrier protein + Palmitoyl-CoA (n-C16:0CoA)  (cytosol)
   Genes: g.3366.peg.1997

12. stearyl-ACP[acyl-carrier-protein] transferase
   CoA + Octadecanoyl-ACP (n-C18:0ACP) ⇌ acyl carrier protein + Stearoyl-CoA (n-C18:0CoA)  (cytosol)
   Genes: g.3366.peg.1997

13. tetradecanoyl-ACP[acyl-carrier-protein] transferase
   CoA + Myristoyl-ACP (n-C14:0ACP) ⇌ acyl carrier protein + Tetradecanoyl-CoA (n-C14:0CoA)  (cytosol)
   Genes: g.3366.peg.1997

14. myristoyl-1-acylglycerol-3-phosphate O-acyltransferase
   1-tetradecanoyl-sn-glycerol 3-phosphate + Tetradecanoyl-CoA (n-C14:0CoA) → CoA + 1,2-ditetradecanoyl-sn-glycerol 3-phosphate  (cytosol)
   Genes: g.3366.peg.885

15. CDP-diacylglycerol synthetase (n-C14:0), EC 2.7.7.41
   CTP + H+ + 1,2-ditetradecanoyl-sn-glycerol 3-phosphate → CDP-1,2-ditetradecanoylglycerol + Diphosphate  (cytosol)
   Genes: g.3366.peg.886

16. Phosphatidylserine syntase (n-C14:0)
   CDP-1,2-ditetradecanoylglycerol + L-serine → CMP + H+ + phosphatidylserine (ditetradecanoyl, n-C14:0)  (cytosol)
   Genes: g.3366.peg.1640

17. Phosphatidylserine decarboxylase (n-C14:0)
   H+ + phosphatidylserine (ditetradecanoyl, n-C14:0) → CO2 + phosphatidylethanolamine (ditetradecanoyl, n-C14:0)  (cytosol)
   Genes: g.3366.peg.1779

18. stearoyl-1-acylglycerol-3-phosphate O-acyltransferase
   1-octadecanoyl-sn-glycerol 3-phosphate + Stearoyl-CoA (n-C18:0CoA) → CoA + 1,2-dioctadecanoyl-sn-glycerol 3-phosphate  (cytosol)
   Genes: g.3366.peg.885

19. CDP-diacylglycerol synthetase (n-C18:0), EC 2.7.7.41
   CTP + H+ + 1,2-dioctadecanoyl-sn-glycerol 3-phosphate → CDP-1,2-dioctadecanoylglycerol + Diphosphate  (cytosol)
   Genes: g.3366.peg.886

20. Phosphatidylglycerol synthase (n-C18:0), EC 2.7.8.5
   CDP-1,2-dioctadecanoylglycerol + Glycerol 3-phosphate → CMP + H+ + Phosphatidylglycerophosphate (dioctadecanoyl, n-C18:0)  (cytosol)
   Genes: unknown gene

21. phosphatidylglycerol phosphate phosphatase (n-C18:0), EC 3.1.3.27
   H2O + Phosphatidylglycerophosphate (dioctadecanoyl, n-C18:0) → Phosphatidylglycerol (dioctadecanoyl, n-C18:0) + phosphate  (cytosol)
   Genes: unknown gene

22. stearoyl-cardiolipin synthase
   2 Phosphatidylglycerol (dioctadecanoyl, n-C18:0) ⇌ cardiolipin (tetraoctadecanoyl, n-C18:0) + Glycerol  (cytosol)
   Genes: g.3366.peg.374 or g.3366.peg.861

23. myristoyl-cardiolipin synthase
   2 Phosphatidylglycerol (ditetradecanoyl, n-C14:0) ⇌ cardiolipin (tetratetradecanoyl, n-C14:0) + Glycerol  (cytosol)
   Genes: g.3366.peg.374 or g.3366.peg.861

24. palmitoyl-cardiolipin synthase
   2 Phosphatidylglycerol (dihexadecanoyl, n-C16:0) ⇌ cardiolipin (tetrahexadecanoyl, n-C16:0) + Glycerol  (cytosol)
   Genes: g.3366.peg.374 or g.3366.peg.861

25. anteisopentadecanoyl-cardiolipin synthase
   2 Phosphatidylglycerol (12-methyl-tetradecanoyl, anteiso-C15) ⇌ cardiolipin (12-methyl-tetradecanoyl, anteiso-C15) + Glycerol  (cytosol)
   Genes: g.3366.peg.374 or g.3366.peg.861

26. anteisoheptadecanoyl-cardiolipin synthase
   2 Phosphatidylglycerol (14-methyl-hexadecanoyl, anteiso-C17) ⇌ cardiolipin (14-methyl-hexadecanoyl, anteiso-C17) + Glycerol  (cytosol)
   Genes: g.3366.peg.374 or g.3366.peg.861

27. isotetradecanoyl-cardiolipin synthase
   2 Phosphatidylglycerol (12-methyltridecanoyl, iso-C14) ⇌ cardiolipin (12-methyl-tridecanoyl, iso-C14) + Glycerol  (cytosol)
   Genes: g.3366.peg.861 or g.3366.peg.374

28. isopentadecanoyl-cardiolipin synthase
   2 Phosphatidylglycerol (13-methyltetradecanoyl, iso-C15) ⇌ cardiolipin (13-methyl-tetradecanoyl, iso-C15) + Glycerol  (cytosol)
   Genes: g.3366.peg.861 or g.3366.peg.374

29. isohexadecanoyl-cardiolipin synthase
   2 Phosphatidylglycerol (14-methylpentadecanoyl, iso-C16) ⇌ cardiolipin (14-methyl-pentadecanoyl, iso-C16) + Glycerol  (cytosol)
   Genes: g.3366.peg.861 or g.3366.peg.374

30. isoheptadecanoyl-cardiolipin synthase
   2 Phosphatidylglycerol (15-methyl-hexadecanoyl, iso-C17) ⇌ cardiolipin (15-methyl-hexadecanoyl, iso-C17) + Glycerol  (cytosol)
   Genes: g.3366.peg.861 or g.3366.peg.374

31. Glycerol Kinase, EC 2.7.1.30
   ATP + Glycerol → ADP + Glycerol 3-phosphate + H+  (cytosol)
   Genes: g.3366.peg.1716

32. glycerol-3-phosphate acyltransferase (C14:0), EC 2.3.1.15
   Glycerol 3-phosphate + Myristoyl-ACP (n-C14:0ACP) → 1-tetradecanoyl-sn-glycerol 3-phosphate + acyl carrier protein  (cytosol)

33. 1-tetradecanoyl-sn-glycerol 3-phosphate O-acyltransferase (n-C14:0), EC 2.3.1.51
   1-tetradecanoyl-sn-glycerol 3-phosphate + Myristoyl-ACP (n-C14:0ACP) → acyl carrier protein + 1,2-ditetradecanoyl-sn-glycerol 3-phosphate  (cytosol)
   Genes: g.3366.peg.885

34. glycerol-3-phosphate acyltransferase (C18:0), EC 2.3.1.15
   Glycerol 3-phosphate + Octadecanoyl-ACP (n-C18:0ACP) → 1-octadecanoyl-sn-glycerol 3-phosphate + acyl carrier protein  (cytosol)

35. 1-octadecanoyl-sn-glycerol 3-phosphate O-acyltransferase (n-C18:0), EC 2.3.1.51
   1-octadecanoyl-sn-glycerol 3-phosphate + Octadecanoyl-ACP (n-C18:0ACP) → acyl carrier protein + 1,2-dioctadecanoyl-sn-glycerol 3-phosphate  (cytosol)
   Genes: g.3366.peg.885

36. Phosphatidate phosphatase (n-C18:0)
   H2O + 1,2-dioctadecanoyl-sn-glycerol 3-phosphate → 1,2-Diacyl-sn-glycerol (dioctadecanoyl, n-C18:0) + phosphate  (cytosol)

37. diacylglycerol kinase (n-C18:0)
   1,2-Diacyl-sn-glycerol (dioctadecanoyl, n-C18:0) + ATP → ADP + H+ + 1,2-dioctadecanoyl-sn-glycerol 3-phosphate  (cytosol)
   Genes: g.3366.peg.776

38. anteisoheptadecanoyl-glycerol-3-phosphate O-acyltransferase
   fa12coa,Anteiso-C17:0 CoA Anteisoheptadecanoyl-CoA + Glycerol 3-phosphate → 1-anteisoheptadecanoyl-sn-glycerol 3-phosphate (14-methyl-hexadecanoyl, anteiso-C17) + CoA  (cytosol)
   Genes: unknown gene

39. anteisoheptadecanoyl-1-acylglycerol-3-phosphate O-acyltransferase
   1-anteisoheptadecanoyl-sn-glycerol 3-phosphate (14-methyl-hexadecanoyl, anteiso-C17) + fa12coa,Anteiso-C17:0 CoA Anteisoheptadecanoyl-CoA → CoA + 1,2-dianteisoheptadecanoyl-sn-glycerol 3-phosphate (14-methyl-hexadecanoyl, anteiso-C17)  (cytosol)
   Genes: g.3366.peg.885

40. anteisoheptadecanoyl-phosphatidate cytidylyltransferase
   CTP + H+ + 1,2-dianteisoheptadecanoyl-sn-glycerol 3-phosphate (14-methyl-hexadecanoyl, anteiso-C17) → CDP-1,2-dianteisoheptadecanoylglycerol (14-methyl-hexadecanoyl, anteiso-C17) + Diphosphate  (cytosol)
   Genes: g.3366.peg.886

41. anteisoheptadecanoyl-CDPdiacylglycerolsn-glycerol-3-phosphate 3-phosphatidyltransferase
   CDP-1,2-dianteisoheptadecanoylglycerol (14-methyl-hexadecanoyl, anteiso-C17) + Glycerol 3-phosphate → CMP + H+ + Phosphatidylglycerophosphate (14-methyl-hexadecanoyl, anteiso-C17)  (cytosol)
   Genes: unknown gene

42. anteisoheptadecanoyl-Phosphatidylglycerophosphate phosphohydrolase
   H2O + Phosphatidylglycerophosphate (14-methyl-hexadecanoyl, anteiso-C17) → Phosphatidylglycerol (14-methyl-hexadecanoyl, anteiso-C17) + phosphate  (cytosol)
   Genes: unknown gene

43. anteisoheptadecanoyl-CDPdiacylglycerol-serine O-phosphatidyltransferase
   CDP-1,2-dianteisoheptadecanoylglycerol (14-methyl-hexadecanoyl, anteiso-C17) + L-serine → CMP + H+ + Phosphatidylserine (14-methyl-hexadecanoyl, anteiso-C17)  (cytosol)
   Genes: g.3366.peg.1640

44. anteisoheptadecanoyl-phosphatidylserine decarboxylase
   H+ + Phosphatidylserine (14-methyl-hexadecanoyl, anteiso-C17) → CO2 + Phosphatidylethanolamine (14-methyl-hexadecanoyl, anteiso-C17)  (cytosol)
   Genes: g.3366.peg.1779

45. anteisoheptadecanoyl-phosphatidic acid phosphatase
   H2O + 1,2-dianteisoheptadecanoyl-sn-glycerol 3-phosphate (14-methyl-hexadecanoyl, anteiso-C17) → 1,2-Dianteisoheptadecanoyl-sn-glycerol + phosphate  (cytosol)

46. anteisoheptadecanoyl-Diacylglycerol kinase
   1,2-Dianteisoheptadecanoyl-sn-glycerol + ATP → ADP + H+ + 1,2-dianteisoheptadecanoyl-sn-glycerol 3-phosphate (14-methyl-hexadecanoyl, anteiso-C17)  (cytosol)
   Genes: g.3366.peg.776

47. isoheptadecanoyl-glycerol-3-phosphate O-acyltransferase
   Glycerol 3-phosphate + fa11coa, Iso-C17:0 CoA Isoheptadecanoyl-CoA → 1-isoheptadecanoyl-sn-glycerol 3-phosphate (15-methyl-hexadecanoyl, iso-C17) + CoA  (cytosol)
   Genes: unknown gene

48. isoheptadecanoyl-1-acylglycerol-3-phosphate O-acyltransferase
   1-isoheptadecanoyl-sn-glycerol 3-phosphate (15-methyl-hexadecanoyl, iso-C17) + fa11coa, Iso-C17:0 CoA Isoheptadecanoyl-CoA → CoA + 1,2-diisoheptadecanoyl-sn-glycerol 3-phosphate (15-methyl-hexadecanoyl, iso-C17)  (cytosol)
   Genes: g.3366.peg.885

49. isoheptadecanoyl-phosphatidate cytidylyltransferase
   CTP + H+ + 1,2-diisoheptadecanoyl-sn-glycerol 3-phosphate (15-methyl-hexadecanoyl, iso-C17) → CDP-1,2-diisoheptadecanoylglycerol (15-methyl-hexadecanoyl, iso-C17) + Diphosphate  (cytosol)
   Genes: g.3366.peg.886

50. isoheptadecanoyl-CDPdiacylglycerolsn-glycerol-3-phosphate 3-phosphatidyltransferase
   CDP-1,2-diisoheptadecanoylglycerol (15-methyl-hexadecanoyl, iso-C17) + Glycerol 3-phosphate → CMP + H+ + Phosphatidylglycerophosphate (15-methyl-hexadecanoyl, iso-C17)  (cytosol)
   Genes: unknown gene

51. isoheptadecanoyl-Phosphatidylglycerophosphate phosphohydrolase
   H2O + Phosphatidylglycerophosphate (15-methyl-hexadecanoyl, iso-C17) → Phosphatidylglycerol (15-methyl-hexadecanoyl, iso-C17) + phosphate  (cytosol)
   Genes: unknown gene

52. isoheptadecanoyl-CDPdiacylglycerol-serine O-phosphatidyltransferase
   CDP-1,2-diisoheptadecanoylglycerol (15-methyl-hexadecanoyl, iso-C17) + L-serine → CMP + H+ + Phosphatidylserine (15-methyl-hexadecanoyl, iso-C17)  (cytosol)
   Genes: g.3366.peg.1640

53. isoheptadecanoyl-phosphatidylserine decarboxylase
   H+ + Phosphatidylserine (15-methyl-hexadecanoyl, iso-C17) → CO2 + Phosphatidylethanolamine (15-methyl-hexadecanoyl, iso-C17)  (cytosol)
   Genes: g.3366.peg.1779

54. isoheptadecanoyl-phosphatidic acid phosphatase
   H2O + 1,2-diisoheptadecanoyl-sn-glycerol 3-phosphate (15-methyl-hexadecanoyl, iso-C17) → 1,2-Diisoheptadecanoyl-sn-glycerol + phosphate  (cytosol)

55. isoheptadecanoyl-Diacylglycerol kinase
   1,2-Diisoheptadecanoyl-sn-glycerol + ATP → ADP + H+ + 1,2-diisoheptadecanoyl-sn-glycerol 3-phosphate (15-methyl-hexadecanoyl, iso-C17)  (cytosol)
   Genes: g.3366.peg.776

56. glycerol-3-phosphate cytidylyltransferase, EC 2.7.7.39
   CTP + Glycerol 3-phosphate + H+ → CDPglycerol + Diphosphate  (cytosol)
   Genes: g.3366.peg.1185

57. Glycerol-3-Phosphate Dehydrogenase (NAD), EC 1.1.1.8, 1.1.1.94
   Glycerol 3-phosphate + NAD+ ⇌ Dihydroxyacetone phosphate + H+ + NADH  (cytosol)
   Genes: ((g.3366.peg.479)) or ((g.3366.peg.479))

58. Alkaline Phosphatase, EC 3.1.3, 3.1.3.1, 3.1.3.2
   Dihydroxyacetone phosphate + H2O → glycerone + phosphate  (cytosol)
   Genes: g.3366.peg.110

59. glycerol-3-phosphate dehydrogenase (NADP), EC 1.1.1.94
   Glycerol 3-phosphate + NADP+ ⇌ Dihydroxyacetone phosphate + H+ + NADPH  (cytosol)
   Genes: ((g.3366.peg.479)) or ((g.3366.peg.479))

60. glycerol-3-phosphate dehydrogenase (ubiquinone-8)
   Glycerol 3-phosphate + Ubiquinone-8 → Dihydroxyacetone phosphate + Ubiquinol-8  (cytosol)
   Genes: g.3366.peg.1743

61. glycerol-3-phosphate dehydrogenase (menaquinone-8)
   Glycerol 3-phosphate + Menaquinone 8 → Dihydroxyacetone phosphate + Menaquinol 8  (cytosol)
   Genes: g.3366.peg.1743

62. glycerol-3-phosphate dehydrogenase (demethylmenaquinone-8), EC 1.1.99.5
   2-Demethylmenaquinone 8 + Glycerol 3-phosphate → 2-Demethylmenaquinol 8 + Dihydroxyacetone phosphate  (cytosol)
   Genes: g.3366.peg.1743

63. glycerol 3 phosphate dehydrogenase FAD irreversible
   FAD + Glycerol 3-phosphate → Dihydroxyacetone phosphate + FADH2  (cytosol)
   Genes: g.3366.peg.1743

64. Phosphatidylserine syntase (n-C18:0), EC 2.7.8.8
   CDP-1,2-dioctadecanoylglycerol + L-serine → CMP + H+ + phosphatidylserine (dioctadecanoyl, n-C18:0)  (cytosol)
   Genes: g.3366.peg.1640

65. Phosphatidylserine decarboxylase (n-C18:0), EC 4.1.1.65
   H+ + phosphatidylserine (dioctadecanoyl, n-C18:0) → CO2 + phosphatidylethanolamine (dioctadecanoyl, n-C18:0)  (cytosol)
   Genes: g.3366.peg.1779

66. palmitoyl-1-acylglycerol-3-phosphate O-acyltransferase
   1-hexadecanoyl-sn-glycerol 3-phosphate + Palmitoyl-CoA (n-C16:0CoA) → CoA + 1,2-dihexadecanoyl-sn-glycerol 3-phosphate  (cytosol)
   Genes: g.3366.peg.885

67. CDP-diacylglycerol synthetase (n-C16:0), EC 2.7.7.41
   CTP + H+ + 1,2-dihexadecanoyl-sn-glycerol 3-phosphate → CDP-1,2-dihexadecanoylglycerol + Diphosphate  (cytosol)
   Genes: g.3366.peg.886

68. Phosphatidylserine syntase (n-C16:0), EC 2.7.8.8
   CDP-1,2-dihexadecanoylglycerol + L-serine → CMP + H+ + phosphatidylserine (dihexadecanoyl, n-C16:0)  (cytosol)
   Genes: g.3366.peg.1640

69. Phosphatidylserine decarboxylase (n-C16:0), EC 4.1.1.65
   H+ + phosphatidylserine (dihexadecanoyl, n-C16:0) → CO2 + phosphatidylethanolamine (dihexadecanoyl, n-C16:0)  (cytosol)
   Genes: g.3366.peg.1779

70. isotetradecanoyl-1-acylglycerol-3-phosphate O-acyltransferase
   1-isotetradecanoyl-sn-glycerol 3-phosphate (12-methyl-tridecanoyl, iso-C14) + fa1coa,Iso-C14:0 CoA Isotetradecanoyl-CoA → CoA + H+ + 1,2-diisotetradecanoyl-sn-glycerol 3-phosphate (12-methyl-tridecanoyl, iso-C14)  (cytosol)
   Genes: g.3366.peg.885

71. isotetradecanoyl-phosphatidate cytidylyltransferase
   CTP + H+ + 1,2-diisotetradecanoyl-sn-glycerol 3-phosphate (12-methyl-tridecanoyl, iso-C14) → CDP-1,2-diisotetradecanoylglycerol (12-methyl-tridecanoyl, iso-C14) + Diphosphate  (cytosol)
   Genes: g.3366.peg.886

72. isotetradecanoyl-CDPdiacylglycerol-serine O-phosphatidyltransferase
   CDP-1,2-diisotetradecanoylglycerol (12-methyl-tridecanoyl, iso-C14) + L-serine → CMP + H+ + Phosphatidylserine (12-methyl-tridecanoyl, iso-C14)  (cytosol)
   Genes: g.3366.peg.1640

73. isotetradecanoyl-phosphatidylserine decarboxylase
   H+ + Phosphatidylserine (12-methyl-tridecanoyl, iso-C14) → CO2 + Phosphatidylethanolamine (12-methyl-tridecanoyl, iso-C14)  (cytosol)
   Genes: g.3366.peg.1779

74. isopentadecanoyl-1-acylglycerol-3-phosphate O-acyltransferase
   1-isopentadecanoyl-sn-glycerol 3-phosphate (13-methyl-tetradecanoyl, iso-C15) + fa3coa,Iso-C15:0 CoA Isopentadecanoyl-CoA → CoA + H+ + 1,2-diisopentadecanoyl-sn-glycerol 3-phosphate (13-methyl-tetradecanoyl, iso-C15)  (cytosol)
   Genes: g.3366.peg.885

75. isopentadecanoyl-phosphatidate cytidylyltransferase
   CTP + H+ + 1,2-diisopentadecanoyl-sn-glycerol 3-phosphate (13-methyl-tetradecanoyl, iso-C15) → CDP-1,2-diisopentadecanoylglycerol (13-methyl-tetradecanoyl, iso-C15) + Diphosphate  (cytosol)
   Genes: g.3366.peg.886

76. isopentadecanoyl-CDPdiacylglycerol-serine O-phosphatidyltransferase
   CDP-1,2-diisopentadecanoylglycerol (13-methyl-tetradecanoyl, iso-C15) + L-serine → CMP + H+ + Phosphatidylserine (13-methyl-tetradecanoyl, iso-C15)  (cytosol)
   Genes: g.3366.peg.1640

77. isopentadecanoyl-phosphatidylserine decarboxylase
   H+ + Phosphatidylserine (13-methyl-tetradecanoyl, iso-C15) → CO2 + Phosphatidylethanolamine (13-methyl-tetradecanoyl, iso-C15)  (cytosol)
   Genes: g.3366.peg.1779

78. isohexadecanoyl-1-acylglycerol-3-phosphate O-acyltransferase
   1-isohexadecanoyl-sn-glycerol 3-phosphate (14-methyl-pentadecanoyl, iso-C16) + fa6coa,Iso-C16:0 CoA Isohexadecanoyl-CoA → CoA + H+ + 1,2-diisohexadecanoyl-sn-glycerol 3-phosphate (14-methyl-pentadecanoyl, iso-C16)  (cytosol)
   Genes: g.3366.peg.885

79. isohexadecanoyl-phosphatidate cytidylyltransferase
   CTP + H+ + 1,2-diisohexadecanoyl-sn-glycerol 3-phosphate (14-methyl-pentadecanoyl, iso-C16) → CDP-1,2-diisohexadecanoylglycerol (14-methyl-pentadecanoyl, iso-C16) + Diphosphate  (cytosol)
   Genes: g.3366.peg.886

80. isohexadecanoyl-CDPdiacylglycerol-serine O-phosphatidyltransferase
   CDP-1,2-diisohexadecanoylglycerol (14-methyl-pentadecanoyl, iso-C16) + L-serine → CMP + H+ + Phosphatidylserine (14-methyl-pentadecanoyl, iso-C16)  (cytosol)
   Genes: g.3366.peg.1640

81. isohexadecanoyl-phosphatidylserine decarboxylase
   H+ + Phosphatidylserine (14-methyl-pentadecanoyl, iso-C16) → CO2 + Phosphatidylethanolamine (14-methyl-pentadecanoyl, iso-C16)  (cytosol)
   Genes: g.3366.peg.1779

82. anteisopentadecanoyl-1-acylglycerol-3-phosphate O-acyltransferase
   1-anteisopentadecanoyl-sn-glycerol 3-phosphate (12-methyl-tetradecanoyl, anteiso-C15) + fa4coa,Anteiso-C15:0 CoA Anteisopentadecanoyl-CoA → CoA + H+ + 1,2-dianteisopentadecanoyl-sn-glycerol 3-phosphate (12-methyl-tetradecanoyl, anteiso-C15)  (cytosol)
   Genes: g.3366.peg.885

83. anteisopentadecanoyl-phosphatidate cytidylyltransferase
   CTP + H+ + 1,2-dianteisopentadecanoyl-sn-glycerol 3-phosphate (12-methyl-tetradecanoyl, anteiso-C15) → CDP-1,2-dianteisopentadecanoylglycerol (12-methyl-tetradecanoyl, anteiso-C15) + Diphosphate  (cytosol)
   Genes: g.3366.peg.886

84. anteisopentadecanoyl-CDPdiacylglycerol-serine O-phosphatidyltransferase
   CDP-1,2-dianteisopentadecanoylglycerol (12-methyl-tetradecanoyl, anteiso-C15) + L-serine → CMP + H+ + Phosphatidylserine (12-methyl-tetradecanoyl, anteiso-C15)  (cytosol)
   Genes: g.3366.peg.1640

85. anteisopentadecanoyl-phosphatidylserine decarboxylase
   H+ + Phosphatidylserine (12-methyl-tetradecanoyl, anteiso-C15) → CO2 + Phosphatidylethanolamine (12-methyl-tetradecanoyl, anteiso-C15)  (cytosol)
   Genes: g.3366.peg.1779

86. CDP-diacylglycerol synthetase (n-C12:0), EC 2.7.7.41
   CTP + H+ + 1,2-didodecanoyl-sn-glycerol 3-phosphate → CDP-1,2-didodecanoylglycerol + Diphosphate  (cytosol)
   Genes: g.3366.peg.886

87. Phosphatidylserine syntase (n-C12:0), EC 2.7.8.8
   CDP-1,2-didodecanoylglycerol + L-serine → CMP + H+ + phosphatidylserine (didodecanoyl, n-C12:0)  (cytosol)
   Genes: g.3366.peg.1640

88. Phosphatidylserine decarboxylase (n-C12:0), EC 4.1.1.65
   H+ + phosphatidylserine (didodecanoyl, n-C12:0) → CO2 + phosphatidylethanolamine (didodecanoyl, n-C12:0)  (cytosol)
   Genes: g.3366.peg.1779

89. 1-tetradec-7-enoyl-sn-glycerol 3-phosphate O-acyltransferase (n-C14:1), EC 2.3.1.51
   1-tetradec-7-enoyl-sn-glycerol 3-phosphate + cis-tetradec-7-enoyl-[acyl-carrier protein] (n-C14:1) → acyl carrier protein + 1,2-ditetradec-7-enoyl-sn-glycerol 3-phosphate  (cytosol)
   Genes: g.3366.peg.885

90. CDP-diacylglycerol synthetase (n-C14:1), EC 2.7.7.41
   CTP + H+ + 1,2-ditetradec-7-enoyl-sn-glycerol 3-phosphate → CDP-1,2-ditetradec-7-enoylglycerol + Diphosphate  (cytosol)
   Genes: g.3366.peg.886

91. Phosphatidylserine syntase (n-C14:1)
   CDP-1,2-ditetradec-7-enoylglycerol + L-serine → CMP + H+ + phosphatidylserine (ditetradec-7-enoyl, n-C14:1)  (cytosol)
   Genes: g.3366.peg.1640

92. Phosphatidylserine decarboxylase (n-C14:1)
   H+ + phosphatidylserine (ditetradec-7-enoyl, n-C14:1) → CO2 + phosphatidylethanolamine (ditetradec-7-enoyl, n-C14:1)  (cytosol)
   Genes: g.3366.peg.1779

93. 1-hexadecanoyl-sn-glycerol 3-phosphate O-acyltransferase (n-C16:0), EC 2.3.1.51
   1-hexadecanoyl-sn-glycerol 3-phosphate + Palmitoyl-ACP (n-C16:0ACP) → acyl carrier protein + 1,2-dihexadecanoyl-sn-glycerol 3-phosphate  (cytosol)
   Genes: g.3366.peg.885

94. 1-hexadec-7-enoyl-sn-glycerol 3-phosphate O-acyltransferase (n-C16:1), EC 2.3.1.51
   1-hexadec-9-enoyl-sn-glycerol 3-phosphate + cis-hexadec-9-enoyl-[acyl-carrier protein] (n-C16:1) → acyl carrier protein + 1,2-dihexadec-9-enoyl-sn-glycerol 3-phosphate  (cytosol)
   Genes: g.3366.peg.885

95. CDP-diacylglycerol synthetase (n-C16:1), EC 2.7.7.41
   CTP + H+ + 1,2-dihexadec-9-enoyl-sn-glycerol 3-phosphate → CDP-1,2-dihexadec-9-enoylglycerol + Diphosphate  (cytosol)
   Genes: g.3366.peg.886

96. Phosphatidylserine syntase (n-C16:1), EC 2.7.8.8
   CDP-1,2-dihexadec-9-enoylglycerol + L-serine → CMP + H+ + phosphatidylserine (dihexadec-9-enoyl, n-C16:1)  (cytosol)
   Genes: g.3366.peg.1640

97. Phosphatidylserine decarboxylase (n-C16:1), EC 4.1.1.65
   H+ + phosphatidylserine (dihexadec-9-enoyl, n-C16:1) → CO2 + phosphatidylethanolamine (dihexadec-9enoyl, n-C16:1)  (cytosol)
   Genes: g.3366.peg.1779

98. 1-octadec-7-enoyl-sn-glycerol 3-phosphate O-acyltransferase (n-C18:1), EC 2.3.1.51
   1-octadec-11-enoyl-sn-glycerol 3-phosphate + cis-octadec-11-enoyl-[acyl-carrier protein] (n-C18:1) → acyl carrier protein + 1,2-dioctadec-11-enoyl-sn-glycerol 3-phosphate  (cytosol)
   Genes: g.3366.peg.885

99. CDP-diacylglycerol synthetase (n-C18:1), EC 2.7.7.41
   CTP + H+ + 1,2-dioctadec-11-enoyl-sn-glycerol 3-phosphate → CDP-1,2-dioctadec-11-enoylglycerol + Diphosphate  (cytosol)
   Genes: g.3366.peg.886

100. Phosphatidylserine syntase (n-C18:1), EC 2.7.8.8
   CDP-1,2-dioctadec-11-enoylglycerol + L-serine → CMP + H+ + phosphatidylserine (dioctadec-11-enoyl, n-C18:1)  (cytosol)
   Genes: g.3366.peg.1640

101. Phosphatidylserine decarboxylase (n-C18:1), EC 4.1.1.65
   H+ + phosphatidylserine (dioctadec-11-enoyl, n-C18:1) → CO2 + phosphatidylethanolamine (dioctadec-11-enoyl, n-C18:1)  (cytosol)
   Genes: g.3366.peg.1779

102. diacylglycerol kinase (n-C12:0)
   1,2-Diacyl-sn-glycerol (didodecanoyl, n-C12:0) + ATP → ADP + H+ + 1,2-didodecanoyl-sn-glycerol 3-phosphate  (cytosol)
   Genes: g.3366.peg.776

103. diacylglycerol kinase (n-C14:0)
   1,2-Diacyl-sn-glycerol (ditetradecanoyl, n-C14:0) + ATP → ADP + H+ + 1,2-ditetradecanoyl-sn-glycerol 3-phosphate  (cytosol)
   Genes: g.3366.peg.776

104. diacylglycerol kinase (n-C14:1)
   1,2-Diacyl-sn-glycerol (ditetradec-7-enoyl, n-C14:1) + ATP → ADP + H+ + 1,2-ditetradec-7-enoyl-sn-glycerol 3-phosphate  (cytosol)
   Genes: g.3366.peg.776

105. diacylglycerol kinase (n-C16:0), EC 2.7.1.107
   1,2-Diacyl-sn-glycerol (dihexadecanoyl, n-C16:0) + ATP → ADP + H+ + 1,2-dihexadecanoyl-sn-glycerol 3-phosphate  (cytosol)
   Genes: g.3366.peg.776

106. diacylglycerol kinase (n-C16:1)
   1,2-Diacyl-sn-glycerol (dihexadec-9-enoyl, n-C16:1) + ATP → ADP + H+ + 1,2-dihexadec-9-enoyl-sn-glycerol 3-phosphate  (cytosol)
   Genes: g.3366.peg.776

107. diacylglycerol kinase (n-C18:1)
   1,2-Diacyl-sn-glycerol (dioctadec-11-enoyl, n-C18:1) + ATP → ADP + H+ + 1,2-dioctadec-11-enoyl-sn-glycerol 3-phosphate  (cytosol)
   Genes: g.3366.peg.776

108. anteisopentadecanoyl-Diacylglycerol kinase
   1,2-Dianteisopentadecanoyl-sn-glycerol + ATP → ADP + H+ + 1,2-dianteisopentadecanoyl-sn-glycerol 3-phosphate (12-methyl-tetradecanoyl, anteiso-C15)  (cytosol)
   Genes: g.3366.peg.776

109. isohexadecanoyl-Diacylglycerol kinase
   1,2-Diisohexadecanoyl-sn-glycerol + ATP → ADP + H+ + 1,2-diisohexadecanoyl-sn-glycerol 3-phosphate (14-methyl-pentadecanoyl, iso-C16)  (cytosol)
   Genes: g.3366.peg.776

110. isopentadecanoyl-Diacylglycerol kinase
   1,2-Diisopentadecanoyl-sn-glycerol + ATP → ADP + H+ + 1,2-diisopentadecanoyl-sn-glycerol 3-phosphate (13-methyl-tetradecanoyl, iso-C15)  (cytosol)
   Genes: g.3366.peg.776

111. isotetradecanoyl-Diacylglycerol kinase
   1,2-Diisotetradecanoyl-sn-glycerol + ATP → ADP + H+ + 1,2-diisotetradecanoyl-sn-glycerol 3-phosphate (12-methyl-tridecanoyl, iso-C14)  (cytosol)
   Genes: g.3366.peg.776

112. Phosphoethanolamine Cytidyltransferase, EC 2.7.7.14
   CTP + O-phosphonatoethanaminium(1-) + H+ → CDP-ethanolamine(1-) + Diphosphate  (cytosol)
   Genes: g.3366.peg.2492

Genes: g.3366.peg.1997, g.3366.peg.885, g.3366.peg.110, g.3366.peg.374, g.3366.peg.861, g.3366.peg.776, g.3366.peg.886, g.3366.peg.1185, g.3366.peg.479, g.3366.peg.1743, g.3366.peg.1716, g.3366.peg.2492, g.3366.peg.1779, g.3366.peg.1640